Cysteine Metabolism in an organism or community that the file does not name
Subsystem of YK0001 (franciscozorrilla/melanie_screen_GEMs), a genome-scale metabolic model of an organism or community that the file does not name. It holds 13 reactions and 12 genes.
The model file names no subsystems; reactions are grouped by the subsystem or pathway that their identifiers have in BiGG, VMH, KEGG or MetaCyc, so a group may be only a fragment of its pathway.

1. Alanyl aminopeptidase (cys-gly) (AMPTASECG), EC 3.4.13.18
   Cys-Gly + H2O => L-Cysteine + Glycine  (cytosol)
   Genes: NZ_CP059048_1_260 or NZ_CP059048_1_416

2. Cysteine synthase  Thiosulfate (AHSERL4), EC 2.5.1.47, 2.5.1.49, 4.2.99.8
   O-Acetyl-L-serine + Reduced thioredoxin + Thiosulfate <=> Acetate + L-Cysteine + H+ + Sulfite + Oxidized thioredoxin  (cytosol)
   Genes: NZ_CP059048_1_419

3. Cysteine Desulfhydrase (CYSDS), EC 4.4.1.8
   L-Cysteine + H2O => Hydrogen sulfide + Ammonium + Pyruvate  (cytosol)
   Genes: NZ_CP059048_1_703

4. Cysteine synthase (CYSS), EC 2.5.1.65
   O-Acetyl-L-serine + Hydrogen sulfide => Acetate + L-Cysteine + H+  (cytosol)
   Genes: NZ_CP059048_1_419 or NZ_CP059048_1_49

5. Cysteine desulfurase (CYSDSF)
   L-Cysteine => L-Alanine + Sulfur  (cytosol)
   Genes: NZ_CP059048_1_1886

6. Cysteine synthase (CYSS_2), EC 2.5.1.47, 2.5.1.65
   O-Acetyl-L-serine + Hydrogen sulfide => Acetate + L-Cysteine  (cytosol)
   Genes: NZ_CP059048_1_419

7. Sulfite reductase  NADPH2 (SULR), EC 1.8.1.2
   5 H+ + 3 NADPH + Sulfite => 3 H2O + Hydrogen sulfide + 3 NADP+  (cytosol)
   Genes: NZ_CP059048_1_486

8. Sulfate adenyltransferase (SADT2), EC 2.7.7.4
   ATP + GTP + H2O + Sulfate => Adenosine 5'-phosphosulfate + GDP + Phosphate + Diphosphate  (cytosol)
   Genes: NZ_CP059048_1_1888 or NZ_CP059048_1_2294

9. Adenylyl-sulfate kinase (ADSK), EC 2.7.1.25
   Adenosine 5'-phosphosulfate + ATP => ADP + H+ + 3'-Phosphoadenylyl sulfate  (cytosol)

10. Phosphoadenylyl-sulfate reductase (thioredoxin) (PAPSR), EC 1.8.4.8
   3'-Phosphoadenylyl sulfate + Reduced thioredoxin => 2 H+ + Adenosine 3',5'-bisphosphate + Sulfite + Oxidized thioredoxin  (cytosol)
   Genes: NZ_CP059048_1_1663

11. 3',5'-bisphosphate nucleotidase (BPNT), EC 3.1.3.7
   H2O + Adenosine 3',5'-bisphosphate => AMP + Phosphate  (cytosol)

12. Serine O-acetyltransferase (SERAT), EC 2.3.1.30
   Acetyl-CoA + L-Serine <=> O-Acetyl-L-serine + CoA  (cytosol)
   Genes: NZ_CP059048_1_1880

13. O-acetyl-L-serine sulfhydrylase (SLCYSS), EC 2.5.1.47
   O-Acetyl-L-serine + Thiosulfate => Acetate + S-Sulfo-L-cysteine  (cytosol)
   Genes: NZ_CP059048_1_1946 or NZ_CP059048_1_419